BL (cumbof/muODE): dipicolinate biosynthesis
Organism: an organism or community that the file does not name
3 reactions and 2 genes.

1. ATP:L-aspartate 4-phosphotransferase, EC 2.7.2.4
   ATP + L-Aspartate ⇌ ADP + 4-Phospho-L-aspartate  (cytosol)
   KEGG R00480; MetaNetX MNXR96085

2. L-Aspartate-4-semialdehyde:NADP+ oxidoreductase (phosphorylating), EC 1.2.1.11
   Phosphate + NADP + L-Aspartate4-semialdehyde ⇌ H+ + NADPH + 4-Phospho-L-aspartate  (cytosol)
   Genes: CP001095_1_163
   KEGG R02291; MetaNetX MNXR96039

3. L-Aspartate-4-semialdehyde hydro-lyase (adding pyruvate and cyclizing), EC 4.3.3.7
   Pyruvate + L-Aspartate4-semialdehyde → H2O + H+ + (2S,4S)-4-Hydroxy-2,3,4,5-tetrahydrodipicolinate  (cytosol)
   Genes: CP001095_1_2098

Genes: CP001095_1_163, CP001095_1_2098